iPN730 (itsamit/Lachancea-kluyveri): Steroid biosynthesis
Organism: an organism or community that the file does not name
5 reactions and 6 genes.
The model file names no subsystems; reactions are grouped by the subsystem or pathway that their identifiers have in BiGG, VMH, KEGG or MetaCyc, so a group may be only a fragment of its pathway.

1. C s24 sterol reductase endoplamic reticular (rxn03913_r0), EC 1.3.1.71
   5 7 22 2428 Ergostatetraenol + H plus + NADPH -> Ergosterol + NADP  (endoplasmic_Reticulum)
   Genes: PCCGCIGL_08015

2. lanosterol synthase (rxn02290_c0), EC 5.4.99.7
   Squalene 2 3 oxide -> Lanosterol  (cytosol)
   Genes: PCCGCIGL_06015

3. S adenosyl methionine delta 24 sterol c methyltransferase (rxn03063_c0), EC 2.1.1.41
   S Adenosyl L methionine + Zymosterol -> S Adenosyl homocysteine + Fecosterol + H plus  (cytosol)
   Genes: PCCGCIGL_05775

4. C-8 sterol isomerase (rxn07328_c0)
   Fecosterol -> Episterol  (cytosol)
   Genes: PCCGCIGL_00139

5. Squalene epoxidase endoplasmic reticular NADP (rxn02063_r0), EC 1.14.13.132, 1.14.99.7
   H plus + NADPH + O2 + Supraene -> Squalene 2 3 oxide + H2O + NADP  (endoplasmic_Reticulum)
   Genes: PCCGCIGL_06125 or PCCGCIGL_06286